AGORA2 Staphylococcus aureus M0374: Lysine metabolism
Organism: Staphylococcus aureus M0374
8 reactions and 8 genes.

1. 4-hydroxy-tetrahydrodipicolinate synthase
   L-Aspartate 4-semialdehyde + Pyruvate <-> 4-hydroxy-tetrahydrodipicolinate + Water + proton  (cytosol)
   Genes: 1158527.3.482.peg

2. 4-hydroxy-tetrahydrodipicolinate reductase
   4-hydroxy-tetrahydrodipicolinate + proton + Nicotinamide adenine dinucleotide - reduced <-> Water + Nicotinamide adenine dinucleotide + 2,3,4,5-Tetrahydrodipicolinate  (cytosol)
   Genes: 1158527.3.483.peg

3. L,L-diaminopimelate aminotransferase (irreversible)
   L-glutamate + Water + proton + 2,3,4,5-Tetrahydrodipicolinate -> LL-2,6-Diaminoheptanedioate + 2-Oxoglutarate  (cytosol)
   Genes: 1158527.3.484.peg

4. diaminopimelate epimerase, EC 5.1.1.7
   LL-2,6-Diaminoheptanedioate <-> meso-2,6-Diaminoheptanedioate  (cytosol)
   Genes: UI3_RS06510

5. diaminopimelate decarboxylase, EC 4.1.1.20
   meso-2,6-Diaminoheptanedioate + proton -> Carbon dioxide + L-lysine  (cytosol)
   Genes: 1158527.3.770_21.peg

6. lysine decarboxylase, EC 4.1.1.18
   proton + L-lysine -> 1,5-Diaminopentane + Carbon dioxide  (cytosol)
   Genes: UI3_RS15530

7. Acetyl-L,L-diaminopimelate aminotransferase, EC 2.6.1.-
   2-Oxoglutarate + N6-Acetyl-LL-2,6-diaminoheptanedioate <-> N Acetyl L 2 amino 6 oxopimelate + L-glutamate  (cytosol)
   Genes: 1158527.3.485.peg

8. N-acetyl-L,L-diaminopimelate deacetylase irreversible
   Water + N6-Acetyl-LL-2,6-diaminoheptanedioate -> LL-2,6-Diaminoheptanedioate + Acetate  (cytosol)
   Genes: 1158527.3.486_18.peg

Genes: 1158527.3.484.peg, 1158527.3.483.peg, 1158527.3.482.peg, 1158527.3.485.peg, 1158527.3.486_18.peg, 1158527.3.770_21.peg, UI3_RS06510, UI3_RS15530